A KEGG organism pathway
Organism: Clostridium botulinum H04402 065 (Prokaryotes > Bacteria > Clostridia > Clostridium)
Projected from a reference pathway through KEGG orthologs, so not all of it need apply to this organism.

[Reaction sequence 1]
(1) Glycine + Lipoylprotein <=> [Protein]-S8-aminomethyldihydrolipoyllysine + CO2 (R03425, EC 1.4.4.2). Catalysed by glycine cleavage system P protein (glycine dehydrogenase) subunit 1: H04402_00773; glycine cleavage system P protein (glycine dehydrogenase) subunit 2: H04402_00774.
(2) [Protein]-S8-aminomethyldihydrolipoyllysine + Tetrahydrofolate <=> Dihydrolipoylprotein + 5,10-Methylenetetrahydrofolate + Ammonia (R04125, EC 2.1.2.10). Catalysed by glycine cleavage system T protein (aminomethyltransferase): H04402_00771.
(3) Dihydrolipoylprotein <=> Lipoylprotein. Dihydrolipoylprotein + NAD+ <=> Lipoylprotein + NADH + H+ (R03815, EC 1.8.1.4). Catalysed by dihydrolipoyl dehydrogenase: H04402_00775, H04402_01706.
(4) From the substrate of step 2: Glycine + Tetrahydrofolate => Ammonia + 5,10-Methylenetetrahydrofolate. Glycine + Tetrahydrofolate + NAD+ <=> 5,10-Methylenetetrahydrofolate + Ammonia + CO2 + NADH + H+ (R01221, EC 1.4.1.27). Catalysed by glycine cleavage system P protein (glycine dehydrogenase) subunit 1: H04402_00773; glycine cleavage system P protein (glycine dehydrogenase) subunit 2: H04402_00774; dihydrolipoyl dehydrogenase: H04402_00775, H04402_01706; glycine cleavage system T protein (aminomethyltransferase): H04402_00771; glycine cleavage system H protein: H04402_00772.

[Further reactions]
  [Dihydrolipoyllysine-residue acetyltransferase] S-acetyldihydrolipoyllysine => Acetyl-CoA + Enzyme N6-(dihydrolipoyl)lysine. Acetyl-CoA + Enzyme N6-(dihydrolipoyl)lysine <=> CoA + [Dihydrolipoyllysine-residue acetyltransferase] S-acetyldihydrolipoyllysine (R02569, EC 2.3.1.12). Catalysed by pyruvate dehydrogenase E2 component (dihydrolipoyllysine-residue acetyltransferase): H04402_01705.
  Enzyme N6-(dihydrolipoyl)lysine <=> Enzyme N6-(lipoyl)lysine. Enzyme N6-(dihydrolipoyl)lysine + NAD+ <=> Enzyme N6-(lipoyl)lysine + NADH + H+ (R07618, EC 1.8.1.4). Catalysed by dihydrolipoyl dehydrogenase: H04402_00775, H04402_01706.
  (R)-Lipoate => Lipoyl-AMP. ATP + (R)-Lipoate <=> Diphosphate + Lipoyl-AMP (R07770, EC 6.3.1.20). Catalysed by lipoate---protein ligase: H04402_00776, H04402_01707.
  Octanoic acid => [Lipoyl-carrier protein E2]-N6-octanoyl-L-lysine. ATP + Octanoic acid + Lipoyl-carrier protein E2 <=> [Lipoyl-carrier protein E2]-N6-octanoyl-L-lysine + AMP + Diphosphate (R12429, EC 6.3.1.20). Catalysed by lipoate---protein ligase: H04402_00776, H04402_01707.
  (R)-Lipoate => Lipoylprotein. ATP + (R)-Lipoate + Glycine cleavage system H <=> Lipoylprotein + AMP + Diphosphate (R12433, EC 6.3.1.20). Catalysed by lipoate---protein ligase: H04402_00776, H04402_01707.
  Dihydrolipoate => Dihydrolipoyl-AMP. ATP + Dihydrolipoate <=> Dihydrolipoyl-AMP + Diphosphate (R12434). Catalysed by lipoate---protein ligase: H04402_00776, H04402_01707.
  (R)-Lipoate => Enzyme N6-(lipoyl)lysine. ATP + (R)-Lipoate + Lipoyl-carrier protein E2 <=> Enzyme N6-(lipoyl)lysine + AMP + Diphosphate (R12449, EC 6.3.1.20). Catalysed by lipoate---protein ligase: H04402_00776, H04402_01707.

The pathway described above: Lipoic acid metabolism - Clostridium botulinum H04402 065
KEGG pathway cbj00785
Class: Metabolism > Metabolism of cofactors and vitamins

[Modules complete in this genome]
  Glycine cleavage system (M00621)
  Pyruvate oxidation, pyruvate => acetyl-CoA (M00307)
